One subsystem of 283165.4 (emmamglass/PATHGENN), a genome-scale metabolic model of Bartonella quintana str. Toulouse: 12 reactions and 9 genes.
The model file names no subsystems; reactions are grouped by the subsystem or pathway that their identifiers have in BiGG, VMH, KEGG or MetaCyc, so a group may be only a fragment of its pathway.
Identifiers like bqu:BQ04400 are KEGG genes, often of other species, which seem to stand in for this genome's matching genes.

1. Phsophatidyl-L-serine carboxy-lyase, EC 4.1.1.65
   ps_BS + H+ <=> Phosphatidylethanolamine + CO2  (cytosol)
   Genes: bqu:BQ04400

2. Phosphatidylethanolamine phosphatidohydrolase, EC 3.1.4.4
   H2O + Phosphatidylethanolamine <=> H+ + Aminoethanol + 1,2-diacyl-sn-glycerol 3-phosphate  (cytosol)
   Genes: prb:X636_23710

3. Ethanolamine Ammonia-Lyase (Acetaldehyde-Forming), EC 4.3.1.7
   Aminoethanol => NH3 + Acetaldehyde  (cytosol)
   Genes: dor:Desor_1644

4. CTP:phosphatidate cytidyltransferase, EC 2.7.7.41
   1,2-diacyl-sn-glycerol 3-phosphate + CTP <=> PPi + CDP-diacylglycerol  (cytosol)
   Genes: bqu:BQ06970

5. CDP-diacylglycerol:choline O-phosphatidyltransferase, EC 2.7.8.24
   Choline + CDP-diacylglycerol <=> Lecithin + CMP + H+  (cytosol)
   Genes: bqr:RM11_0578

6. Phosphatidylcholine phosphatidohydrolase, EC 3.1.4.4
   H2O + Lecithin <=> H+ + Choline + 1,2-diacyl-sn-glycerol 3-phosphate  (cytosol)
   Genes: prb:X636_23710

7. Cdp-Diacylglycerol:Phosphatidylglycerol 3-Phosphatidyltransferase, EC 2.7.8.-
   Phosphatidylglycerol + CDP-diacylglycerol <=> Cardiolipin + CMP + H+  (cytosol)
   Genes: bqu:BQ04700

8. cardiolipin synthase, EC 2.7.8.-
   2 Phosphatidylglycerol <=> Glycerol + Cardiolipin  (cytosol)
   Genes: samy:DB32_003546

9. Glycerophosphodiester phosphodiesterase (Glycerophosphoethanolamine), EC 3.1.4.2, 3.1.4.46
   Glycerophosphoethanolamine + H2O => H+ + Glycerol-3-phosphate + Aminoethanol  (cytosol)
   Genes: bqu:BQ01720

10. 1.1.1.8-RXN, EC 1.1.1.94
   Glycerol-3-phosphate + NAD <=> NADH + H+ + Glycerone-phosphate  (cytosol)
   Genes: bqu:BQ01190

11. Glycerol-3-Phosphate Dehydrogenase (Nad(P)+)-(Nadp), EC 1.1.1.94
   NADP + Glycerol-3-phosphate <=> NADPH + H+ + Glycerone-phosphate  (cytosol)
   Genes: bqu:BQ01190

12. Sn-Glycero-3-Phosphocholine Glycerophosphohydrolase, EC 3.1.4.2, 3.1.4.46
   Glycerophosphocholine + H2O => H+ + Glycerol-3-phosphate + Choline  (cytosol)
   Genes: bqu:BQ01720

Genes: bqu:BQ01190, bqr:RM11_0578, bqu:BQ04400, dor:Desor_1644, bqu:BQ06970, bqu:BQ01720, bqu:BQ04700, prb:X636_23710, samy:DB32_003546

Subsystem: Glycerophospholipid metabolism